A KEGG organism pathway
Organism: Variovorax sp. PAMC28562 (Prokaryotes > Bacteria > Betaproteobacteria > Variovorax)
Projected from a reference pathway through KEGG orthologs, so not all of it need apply to this organism.

[Interactions and regulation (reference wiring, genes placed by orthology)]
Key: -> activation, -| inhibition, => induced expression, =| repressed expression, --- binding, -+- dissociation, ..> indirect effect, -/- lost interaction, ... state change.
H7F36_05825 [MMAB] -> Cob(II)alamin (binding/association)
Cobamide coenzyme -> scpA
Cobamide coenzyme --- meaB
meaB --- scpA

[Genes]
H7F36_05825: cob(I)yrinic acid a,c-diamide adenosyltransferase [K00798; EC 2.5.1.17]
meaB (H7F36_20470): (GenBank) methylmalonyl Co-A mutase-associated GTPase MeaB [K07588; EC 3.6.5.-]
scpA (H7F36_20475): (GenBank) methylmalonyl-CoA mutase [K01847; EC 5.4.99.2]
H7F36_06270: homocysteine S-methyltransferase family protein [K00548; EC 2.1.1.13]
metH (H7F36_06295): (GenBank) methionine synthase [K00548; EC 2.1.1.13]

The pathway described above: Cobalamin transport and metabolism - Variovorax sp. PAMC28562
KEGG pathway vax04980
Class: Organismal Systems > Digestive system
